One subsystem of ec042 (PaulineGHG/aucomana), a genome-scale metabolic model of an organism or community that the file does not name: 4 reactions and 2 genes.

- S-adenosyl-L-homocysteine + H2O => S-ribosyl-L-homocysteine + adenine in the cytosol. MTA/SAH nucleosidase (5'-methylthioadenosine nucleosidase), encoded by EC042_0159.
- S-ribosyl-L-homocysteine => L-homocysteine + autoinducer 2 in the cytosol. S-ribosylhomocysteinase, encoded by EC042_2884.
- autoinducer 2 => (2S,4S)-2-methyl-2,4-dihydroxydihydrofuran-3-one in the cytosol. RXN-10016, no gene assigned.
- (2S,4S)-2-methyl-2,4-dihydroxydihydrofuran-3-one + H2O => (2S,4S)-2-methyl-2,3,3,4-tetrahydroxytetrahydrofuran in the cytosol. RXN-10018, no gene assigned.

Subsystem: autoinducer AI-2 biosynthesis II (Vibrio)